One subsystem of AGORA2 Cronobacter sakazakii 701, a genome-scale metabolic model of Cronobacter sakazakii 701, version 2.01: 3 reactions and 4 genes.

reaction | equation | compartment | EC | gene rule | PMID
2-Isopentenyl-diphosphate:ATP delta2-isopentenyltransferase | ATP + Dimethylallyl diphosphate + proton ⇌ Isopentenyladenosine-5-triphosphate + Diphosphate | cytosol | - | BN129_RS23355 or WP_004385064.1 | -
O-Acetyl-L-serine acetate-lyase (adding N6-substituted adenine) | O-Acetyl-L-serine + trans-Zeatin ⇌ Acetate + proton + Lupinate | cytosol | - | WP_004387811.1 or WP_004386745.1 | -
2-Isopentenyl-diphosphate:ADP delta2-isopentenyltransferase | ADP + Dimethylallyl diphosphate + proton ⇌ Isopnetenyladenosine-5-diphosphate + Diphosphate | cytosol | - | WP_004385064.1 or BN129_RS23355 | -

Genes: BN129_RS23355, WP_004385064.1, WP_004387811.1, WP_004386745.1

Subsystem: Zeatin biosynthesis